One subsystem of Escherichia_albertii_Metacyc (JunGeng/Microbiota-D3), a genome-scale metabolic model of Escherichia albertii: 3 reactions and 3 genes.

reaction | equation | compartment | EC | gene rule | PMID
2-dehydro-L-threonate isomerase | 2-dehydro-D-erythronate ⇌ 3-dehydro-D-erythronate | system | 5.3.1.35 | WP_001136939.1 | -
3-dehydro-L-threonate 4-kinase | ATP + 3-dehydro-D-erythronate → ADP + 3-dehydro-4-phospho-D-erythronate + H+ | system | 2.7.1.217 | WP_059238534.1 | -
3-dehydro-4-phospho-D-erythronate decarboxylase | 3-dehydro-4-phospho-D-erythronate + H+ → CO2 + glycerone phosphate | system | 4.1.1.104 | otnC [WP_025238491.1] | -

Genes: WP_059238534.1, WP_001136939.1, otnC

Subsystem: D-erythronate degradation II